Pyrimidine synthesis in Streptococcus agalactiae FSL S3 014
Subsystem of AGORA2 Streptococcus agalactiae FSL S3 014, a genome-scale metabolic model of Streptococcus agalactiae FSL S3 014, version 2.01. It holds 22 reactions and 21 genes.

1. Carbamoyl-Phosphate Synthase (Glutamine-Hydrolysing), EC 6.3.5.5
   2 ATP + L-glutamine + Water + Bicarbonate => 2 ADP + Carbamoyl phosphate + L-glutamate + 2 proton + hydrogenphosphate  (cytosol)
   Genes: 1154797.3.139_4.peg or 1154797.3.140_1.peg or 1154797.3.1832_1.peg or 1154797.3.1833_4.peg

2. aspartate carbamoyltransferase, EC 2.1.3.2
   L-aspartate + Carbamoyl phosphate => N-Carbamoyl-L-aspartate + proton + hydrogenphosphate  (cytosol)
   Genes: 1154797.3.138_5.peg

3. Dihydroorotase, EC 3.5.2.3
   (S)-dihydroorotate + Water <=> N-Carbamoyl-L-aspartate + proton  (cytosol)
   Genes: 1154797.3.137_6.peg or 1154797.3.1380_6.peg

4. CTP Synthase (Glutamine), EC 6.3.4.2
   ATP + L-glutamine + Water + UTP => ADP + CTP + L-glutamate + 2 proton + hydrogenphosphate  (cytosol)
   Genes: 1154797.3.1993_19.peg

5. Fumarate dependent DHORD, EC 1.3.98.1
   (S)-dihydroorotate + Fumarate => Orotate + Succinate  (cytosol)
   Genes: 1154797.3.568_9.peg

6. Orotidine-5-phosphate pyrophosphate phosphoribosyltransferase, EC 2.4.2.10
   Orotate + 5-Phospho-alpha-D-ribose 1-diphosphate => Orotidine 5-phosphate + Diphosphate  (cytosol)
   Genes: 1154797.3.136_13.peg

7. Orotidine-5-Phosphate Decarboxylase, EC 4.1.1.23
   proton + Orotidine 5-phosphate => Carbon dioxide + UMP  (cytosol)
   Genes: 1154797.3.135_14.peg

8. Uridine Kinase (ATP:Uridine), EC 2.7.1.213, 2.7.1.48
   ATP + Uridine => ADP + proton + UMP  (cytosol)
   Genes: SAG0039_RS117550 or udk

9. cytidine kinase (dCTP:Cytidine), EC 2.7.1.48
   Cytidine + dCTP => CMP + dCDP + proton  (cytosol)
   Genes: SAG0039_RS117550

10. cytidine kinase (dUTP:Cytidine), EC 2.7.1.48
   Cytidine + dUTP => CMP + dUDP + proton  (cytosol)
   Genes: SAG0039_RS117550

11. cytidine kinase (dATP:Cytidine), EC 2.7.1.48
   Cytidine + dATP => CMP + dADP + proton  (cytosol)
   Genes: SAG0039_RS117550

12. cytidine kinase (dGTP:Cytidine), EC 2.7.1.48
   Cytidine + dGTP => CMP + dGDP + proton  (cytosol)
   Genes: SAG0039_RS117550

13. cytidine kinase (dTTP:Cytidine), EC 2.7.1.48
   Cytidine + dTTP => CMP + dTDP + proton  (cytosol)
   Genes: SAG0039_RS117550

14. uridine kinase (GTP:Uridine), EC 2.7.1.48
   GTP + Uridine => GDP + proton + UMP  (cytosol)
   Genes: SAG0039_RS117550 or udk

15. uridine kinase (ITP:Uridine), EC 2.7.1.48
   ITP(3-) + Uridine => proton + IDP(3-) + UMP  (cytosol)
   Genes: SAG0039_RS117550 or udk

16. uridine kinase (UTP:Uridine), EC 2.7.1.48
   Uridine + UTP => proton + UDP + UMP  (cytosol)
   Genes: SAG0039_RS117550

17. uridine kinase (dCTP:Uridine), EC 2.7.1.48
   dCTP + Uridine => dCDP + proton + UMP  (cytosol)
   Genes: SAG0039_RS117550

18. uridine kinase (dUTP:Uridine), EC 2.7.1.48
   dUTP + Uridine => dUDP + proton + UMP  (cytosol)
   Genes: SAG0039_RS117550

19. uridine kinase (dATP:Uridine), EC 2.7.1.48
   dATP + Uridine => dADP + proton + UMP  (cytosol)
   Genes: SAG0039_RS117550

20. uridine kinase (dGTP:Uridine), EC 2.7.1.48
   dGTP + Uridine => dGDP + proton + UMP  (cytosol)
   Genes: SAG0039_RS117550

21. uridine kinase (dTTP:Uridine), EC 2.7.1.48
   dTTP + Uridine => dTDP + proton + UMP  (cytosol)
   Genes: SAG0039_RS117550

22. yUMP synthetase, EC 4.2.1.70
   alpha-D-Ribose 5-phosphate + uracil <=> Water + Pseudouridine 5-phosphate  (cytosol)
   Genes: (SAG0039_RS112280 and (SAG0039_RS120950 or WP_017644275.1)) or unknown genes and SAG0039_RS113060 and (SAG0039_RS117665 or SAG0039_RS112540) and (WP_001222207.1 or SAG0039_RS114830) and unknown gene)

Genes: 1154797.3.138_5.peg, 1154797.3.139_4.peg, 1154797.3.140_1.peg, 1154797.3.1832_1.peg, 1154797.3.1833_4.peg, 1154797.3.1993_19.peg, 1154797.3.568_9.peg, 1154797.3.137_6.peg, 1154797.3.1380_6.peg, 1154797.3.135_14.peg, 1154797.3.136_13.peg, SAG0039_RS117550, udk, SAG0039_RS112280, SAG0039_RS120950, WP_017644275.1, SAG0039_RS113060, SAG0039_RS117665, SAG0039_RS112540, WP_001222207.1, SAG0039_RS114830